One subsystem of iHQW-TK (6) (AlCenme1/SM-GSMM-H.walsbyi), a genome-scale metabolic model of an organism or community that the file does not name: 5 reactions and 3 genes.
The model file names no subsystems; reactions are grouped by the subsystem or pathway that their identifiers have in BiGG, VMH, KEGG or MetaCyc, so a group may be only a fragment of its pathway.

1. Beta-fructofuranosidase
   H2O + Alpha,alpha'-Trehalose 6-phosphate ⇌ D-Fructose + D-Glucose 6-phosphate  (cytosol)

2. Maltose 6  phosphate glucosidase, EC 3.2.1.122
   H2O + Maltose 6'-phosphate ⇌ D-Glucose 6-phosphate + D-Glucose  (cytosol)

3. FFSD_2
   H2O + Sucrose 6-phosphate → Beta-D-fructose + D-Glucose 6-phosphate  (cytosol)

4. Alpha glucosidase, EC 3.2.1.20
   H2O + Maltose → 2 D-Glucose  (cytosol)
   Genes: WP_011571770.1 or WP_011571806.1

5. MNXR86162
   Maltose + Phosphate → H2O + Maltose 6'-phosphate  (cytosol)
   Genes: WP_011571131.1

Subsystem: Starch and sucrose metabolism